Pathway: Histidine metabolism - Streptococcus suis 98HAH33 (serotype 2)
KEGG pathway ssv00340
Organism: Streptococcus suis 98HAH33 (serotype 2) (Prokaryotes > Bacteria > Bacilli > Streptococcus)
Derived from the reference map by orthology, which does not show that the pathway is active here.
Only part of this genome's gene assignments is listed here.
Class: Metabolism > Amino acid metabolism

## Reactions
- 3-(Imidazol-4-yl)-2-oxopropyl phosphate <=> L-Histidinol phosphate. L-Histidinol phosphate + 2-Oxoglutarate <=> 3-(Imidazol-4-yl)-2-oxopropyl phosphate + L-Glutamate (R03243, EC 2.6.1.9). Catalysed by histidinol-phosphate aminotransferase: SSU98_0821.
